Pathway: Degradation of aromatic compounds - Rhodococcus aetherivorans
KEGG pathway rav01220
Organism: Rhodococcus aetherivorans (Prokaryotes > Bacteria > Actinomycetota > Rhodococcus)
The steps and any description are KEGG's general ones. This genome's genes are matched to them by orthology.
Class: Pathway map

Catechol meta-cleavage, catechol => acetyl-CoA / 4-methylcatechol => propanoyl-CoA (module M00569, complete in this genome):
1. Catechol => 2-Hydroxymuconate semialdehyde. Catechol + Oxygen <=> 2-Hydroxymuconate semialdehyde (R00816, EC 1.13.11.2). Catalysed by catechol 2,3-dioxygenase: AAT18_00625.
2. 2-Hydroxymuconate semialdehyde => 2-Hydroxymuconate. 2-Hydroxymuconate semialdehyde + NAD+ + H2O <=> 2-Hydroxymuconate + NADH + H+ (R02762, EC 1.2.1.85). Catalysed by aminomuconate-semialdehyde/2-hydroxymuconate-6-semialdehyde dehydrogenase: AAT18_08160.
3. 2-Hydroxymuconate <=> gamma-Oxalocrotonate (R03966, EC 5.3.2.6). Catalysed by 4-oxalocrotonate tautomerase: AAT18_14925.
4. gamma-Oxalocrotonate => 2-Hydroxy-2,4-pentadienoate. gamma-Oxalocrotonate <=> 2-Hydroxy-2,4-pentadienoate + CO2 (R02602, EC 4.1.1.77). Catalysed by 2-oxo-3-hexenedioate decarboxylase: AAT18_08105.
* Alternative to steps 2-4: 2-Hydroxymuconate semialdehyde => 2-Hydroxy-2,4-pentadienoate. 2-Hydroxy-2,4-pentadienoate + Formate <=> 2-Hydroxymuconate semialdehyde + H2O (R02604, EC 3.7.1.9). Catalysed by 2-hydroxymuconate-semialdehyde hydrolase: AAT18_00600.
5. 2-Hydroxy-2,4-pentadienoate => 4-Hydroxy-2-oxopentanoate. 2-Hydroxy-2,4-pentadienoate + H2O <=> 4-Hydroxy-2-oxopentanoate (R02601, EC 4.2.1.80). Catalysed by 2-keto-4-pentenoate hydratase: AAT18_03890, AAT18_08100, AAT18_09210, AAT18_09395, AAT18_22080.
6. 4-Hydroxy-2-oxopentanoate => Pyruvate + Acetaldehyde. Acetaldehyde + Pyruvate <=> 4-Hydroxy-2-oxopentanoate (R00750, EC 4.1.3.39). Catalysed by 4-hydroxy 2-oxovalerate aldolase: AAT18_03900, AAT18_08165, AAT18_09385, AAT18_22070.
7. Acetaldehyde => Acetyl-CoA. Acetaldehyde + CoA + NAD+ <=> Acetyl-CoA + NADH + H+ (R00228, EC 1.2.1.10). Catalysed by acetaldehyde dehydrogenase / alcohol dehydrogenase: AAT18_14195; acetaldehyde dehydrogenase: AAT18_03895, AAT18_08170, AAT18_09390, AAT18_22075.
8. New starting compound: 4-Methylcatechol => 2-Hydroxy-5-methyl-cis,cis-muconic semialdehyde. 4-Methylcatechol + Oxygen <=> 2-Hydroxy-5-methyl-cis,cis-muconic semialdehyde (R05295, EC 1.13.11.2). Catalysed by catechol 2,3-dioxygenase: AAT18_00625.
9. 2-Hydroxy-5-methyl-cis,cis-muconic semialdehyde => 2-Hydroxy-5-methyl-cis,cis-muconate. 2-Hydroxy-5-methyl-cis,cis-muconic semialdehyde + NAD+ + H2O <=> 2-Hydroxy-5-methyl-cis,cis-muconate + NADH + H+ (R05353, EC 1.2.1.85). Catalysed by aminomuconate-semialdehyde/2-hydroxymuconate-6-semialdehyde dehydrogenase: AAT18_08160.
10. 2-Hydroxy-5-methyl-cis,cis-muconate <=> 2-Oxo-5-methyl-cis-muconate (R05389, EC 5.3.2.6). Catalysed by 4-oxalocrotonate tautomerase: AAT18_14925.
11. 2-Oxo-5-methyl-cis-muconate => 2-Hydroxy-cis-hex-2,4-dienoate. 2-Oxo-5-methyl-cis-muconate <=> 2-Hydroxy-cis-hex-2,4-dienoate + CO2 (R05374, EC 4.1.1.77). Catalysed by 2-oxo-3-hexenedioate decarboxylase: AAT18_08105.
* Alternative to steps 9-11: 2-Hydroxy-5-methyl-cis,cis-muconic semialdehyde => 2-Hydroxy-cis-hex-2,4-dienoate. 2-Hydroxy-5-methyl-cis,cis-muconic semialdehyde + H2O <=> Formate + 2-Hydroxy-cis-hex-2,4-dienoate (R05865, EC 3.7.1.9). Catalysed by 2-hydroxymuconate-semialdehyde hydrolase: AAT18_00600.
12. 2-Hydroxy-cis-hex-2,4-dienoate => 4-Hydroxy-2-oxohexanoic acid. Reaction R05864. No gene is listed for this step.
13. 4-Hydroxy-2-oxohexanoic acid => Pyruvate + Propanal. Reaction R05298. No gene is listed for this step.
14. Propanal => Propanoyl-CoA. Reaction R09097. No gene is listed for this step.

Benzoate degradation, benzoate => catechol / methylbenzoate => methylcatechol (module M00551, complete in this genome):
1. Benzoate => (1R,6S)-1,6-Dihydroxycyclohexa-2,4-diene-1-carboxylate. Benzoate + NADH + H+ + Oxygen <=> (1R,6S)-1,6-Dihydroxycyclohexa-2,4-diene-1-carboxylate + NAD+ (R05621, EC 1.14.12.10). Catalysed by benzoate/toluate 1,2-dioxygenase subunit alpha: AAT18_24435; benzoate/toluate 1,2-dioxygenase subunit beta: AAT18_24440; benzoate/toluate 1,2-dioxygenase reductase component: AAT18_24445.
2. (1R,6S)-1,6-Dihydroxycyclohexa-2,4-diene-1-carboxylate => Catechol. (1R,6S)-1,6-Dihydroxycyclohexa-2,4-diene-1-carboxylate + NAD+ <=> Catechol + NADH + CO2 + H+ (R00813, EC 1.3.1.25). Catalysed by dihydroxycyclohexadiene carboxylate dehydrogenase: benD (AAT18_24450).
3. New starting compound: Toluate => cis-1,2-Dihydroxy-4-methylcyclohexa-3,5-diene-1-carboxylate. Toluate + Oxygen + NADH + H+ <=> cis-1,2-Dihydroxy-4-methylcyclohexa-3,5-diene-1-carboxylate + NAD+ (R05290, EC 1.14.12.-). Catalysed by benzoate/toluate 1,2-dioxygenase subunit alpha: AAT18_24435; benzoate/toluate 1,2-dioxygenase subunit beta: AAT18_24440; benzoate/toluate 1,2-dioxygenase reductase component: AAT18_24445.
4. cis-1,2-Dihydroxy-4-methylcyclohexa-3,5-diene-1-carboxylate => 4-Methylcatechol. cis-1,2-Dihydroxy-4-methylcyclohexa-3,5-diene-1-carboxylate + NAD+ <=> 4-Methylcatechol + CO2 + NADH + H+ (R05292, EC 1.3.1.67). Catalysed by dihydroxycyclohexadiene carboxylate dehydrogenase: benD.
5. New starting compound: o-Toluate => 1,2-Dihydroxy-6-methylcyclohexa-3,5-dienecarboxylate. o-Toluate + Oxygen + NADH + H+ <=> 1,2-Dihydroxy-6-methylcyclohexa-3,5-dienecarboxylate + NAD+ (R05428, EC 1.14.12.-). Catalysed by benzoate/toluate 1,2-dioxygenase subunit alpha: AAT18_24435; benzoate/toluate 1,2-dioxygenase subunit beta: AAT18_24440; benzoate/toluate 1,2-dioxygenase reductase component: AAT18_24445.
6. 1,2-Dihydroxy-6-methylcyclohexa-3,5-dienecarboxylate => 2,3-Dihydroxytoluene. 1,2-Dihydroxy-6-methylcyclohexa-3,5-dienecarboxylate + NAD+ <=> 2,3-Dihydroxytoluene + NADH + CO2 + H+ (R05314, EC 1.3.1.68). Catalysed by dihydroxycyclohexadiene carboxylate dehydrogenase: benD.
7. New starting compound: m-Methylbenzoate => 1,6-Dihydroxy-5-methylcyclohexa-2,4-dienecarboxylate. m-Methylbenzoate + NADH + Oxygen + H+ <=> 1,6-Dihydroxy-5-methylcyclohexa-2,4-dienecarboxylate + NAD+ (R05665, EC 1.14.12.-). Catalysed by benzoate/toluate 1,2-dioxygenase subunit alpha: AAT18_24435; benzoate/toluate 1,2-dioxygenase subunit beta: AAT18_24440; benzoate/toluate 1,2-dioxygenase reductase component: AAT18_24445.
8. 1,6-Dihydroxy-5-methylcyclohexa-2,4-dienecarboxylate => 2,3-Dihydroxytoluene. 1,6-Dihydroxy-5-methylcyclohexa-2,4-dienecarboxylate + NAD+ <=> 2,3-Dihydroxytoluene + CO2 + NADH + H+ (R05309, EC 1.3.1.-). Catalysed by dihydroxycyclohexadiene carboxylate dehydrogenase: benD.

Trans-cinnamate degradation, trans-cinnamate => acetyl-CoA (module M00545, complete in this genome):
1. trans-Cinnamate => cis-3-(3-Carboxyethenyl)-3,5-cyclohexadiene-1,2-diol. trans-Cinnamate + Oxygen + NADH + H+ <=> cis-3-(3-Carboxyethenyl)-3,5-cyclohexadiene-1,2-diol + NAD+ (R06783, EC 1.14.12.19). Catalysed by 3-phenylpropionate/trans-cinnamate dioxygenase ferredoxin reductase component: AAT18_02390, AAT18_08815, AAT18_09350, AAT18_10875, AAT18_22460, AAT18_24605; 3-phenylpropionate/trans-cinnamate dioxygenase subunit alpha: AAT18_09365; 3-phenylpropionate/trans-cinnamate dioxygenase ferredoxin component: AAT18_02380, AAT18_09375.
2. cis-3-(3-Carboxyethenyl)-3,5-cyclohexadiene-1,2-diol => trans-2,3-Dihydroxycinnamate. Reaction R06785. No gene is listed for this step.
3. From the substrate of step 1: trans-Cinnamate => trans-3-Hydroxycinnamate. Reaction R06781. No gene is listed for this step.
4. trans-3-Hydroxycinnamate => trans-2,3-Dihydroxycinnamate. trans-3-Hydroxycinnamate + Oxygen + NADH + H+ <=> trans-2,3-Dihydroxycinnamate + H2O + NAD+ (R06787, EC 1.14.13.127). Catalysed by 3-(3-hydroxy-phenyl)propionate hydroxylase: AAT18_08960, AAT18_09330, AAT18_24150, AAT18_26405.
5. trans-2,3-Dihydroxycinnamate => 2-Hydroxy-6-ketononatrienedioate. trans-2,3-Dihydroxycinnamate + Oxygen <=> 2-Hydroxy-6-ketononatrienedioate (R06788, EC 1.13.11.16). Catalysed by 2,3-dihydroxyphenylpropionate 1,2-dioxygenase: mhpB (AAT18_09070).
6. 2-Hydroxy-6-ketononatrienedioate => 2-Hydroxy-2,4-pentadienoate. 2-Hydroxy-6-ketononatrienedioate + H2O <=> 2-Hydroxy-2,4-pentadienoate + Fumarate (R06789, EC 3.7.1.14). Catalysed by 2-hydroxy-6-oxonona-2,4-dienedioate hydrolase: AAT18_09065.
7. 2-Hydroxy-2,4-pentadienoate => 4-Hydroxy-2-oxopentanoate. Reaction R02601 (AAT18_03890, AAT18_08100, AAT18_09210, AAT18_09395, AAT18_22080), as in step 5 of module M00569.
8. 4-Hydroxy-2-oxopentanoate => Acetaldehyde. Reaction R00750 (AAT18_03900, AAT18_08165, AAT18_09385, AAT18_22070), as in step 6 of module M00569.
9. Acetaldehyde => Acetyl-CoA. Reaction R00228 (AAT18_14195, AAT18_03895, AAT18_08170, AAT18_09390, AAT18_22075), as in step 7 of module M00569.

Catechol ortho-cleavage, catechol => 3-oxoadipate (module M00568, complete in this genome):
1. Catechol => cis,cis-Muconate. Catechol + Oxygen <=> cis,cis-Muconate (R00817, EC 1.13.11.1). Catalysed by catechol 1,2-dioxygenase: AAT18_20185, AAT18_24390.
2. cis,cis-Muconate <=> (S)-5-Oxo-2,5-dihydrofuran-2-acetate (R06989, EC 5.5.1.1). Catalysed by muconate cycloisomerase: AAT18_24385.
3. (S)-5-Oxo-2,5-dihydrofuran-2-acetate <=> 2-Oxo-2,3-dihydrofuran-5-acetate (R06990, EC 5.3.3.4). Catalysed by muconolactone D-isomerase: AAT18_24380.
4. 2-Oxo-2,3-dihydrofuran-5-acetate => 3-Oxoadipate. 2-Oxo-2,3-dihydrofuran-5-acetate + H2O <=> 3-Oxoadipate (R02991, EC 3.1.1.24). Catalysed by 3-oxoadipate enol-lactonase: AAT18_15205; 3-oxoadipate enol-lactonase / 4-carboxymuconolactone decarboxylase: AAT18_24240.

Xylene degradation, xylene => methylbenzoate (module M00537, partly present):
1. p-Xylene => 4-Methylbenzyl alcohol. Reaction R05288. No gene is listed for this step.
2. 4-Methylbenzyl alcohol => p-Tolualdehyde. 4-Methylbenzyl alcohol + NAD+ <=> p-Tolualdehyde + NADH + H+ (R05282, EC 1.1.1.90). Catalysed by aryl-alcohol dehydrogenase: AAT18_02520.
3. p-Tolualdehyde => Toluate. p-Tolualdehyde + NADP+ + H2O <=> Toluate + NADPH + H+ (R05289, EC 1.2.1.28). Catalysed by benzaldehyde dehydrogenase (NAD): AAT18_08940.
4. New starting compound: o-Xylene => 2-Methylbenzyl alcohol. Reaction R05442. No gene is listed for this step.
5. 2-Methylbenzyl alcohol => 2-Methylbenzaldehyde. 2-Methylbenzyl alcohol + NAD+ <=> 2-Methylbenzaldehyde + NADH + H+ (R05348, EC 1.1.1.90). Catalysed by aryl-alcohol dehydrogenase: AAT18_02520.
6. 2-Methylbenzaldehyde => o-Toluate. 2-Methylbenzaldehyde + NADP+ + H2O <=> o-Toluate + NADPH + H+ (R05663, EC 1.2.1.28). Catalysed by benzaldehyde dehydrogenase (NAD): AAT18_08940.
7. New starting compound: m-Xylene => 3-Methylbenzyl alcohol. Reaction R05443. No gene is listed for this step.
8. 3-Methylbenzyl alcohol => 3-Methylbenzaldehyde. 3-Methylbenzyl alcohol + NAD+ <=> 3-Methylbenzaldehyde + NADH + H+ (R05347, EC 1.1.1.90). Catalysed by aryl-alcohol dehydrogenase: AAT18_02520.
9. 3-Methylbenzaldehyde => m-Methylbenzoate. 3-Methylbenzaldehyde + NADP+ + H2O <=> m-Methylbenzoate + NADPH + H+ (R05664, EC 1.2.1.28). Catalysed by benzaldehyde dehydrogenase (NAD): AAT18_08940.

Toluene degradation, toluene => benzoate (module M00538, partly present):
1. Toluene => Benzyl alcohol. Reaction R02550. No gene is listed for this step.
2. Benzyl alcohol => Benzaldehyde. Benzyl alcohol + NAD+ <=> Benzaldehyde + NADH + H+ (R01763, EC 1.1.1.90). Catalysed by aryl-alcohol dehydrogenase: AAT18_02520.
3. Benzaldehyde => Benzoate. Benzaldehyde + NAD+ + H2O <=> Benzoate + NADH + H+ (R01419, EC 1.2.1.28). Catalysed by benzaldehyde dehydrogenase (NAD): AAT18_08940.

Further reactions:
* 2-Hydroxycyclohexane-1-carbonyl-CoA => 2-Oxocyclohexane-1-carbonyl-CoA. 2-Hydroxycyclohexane-1-carbonyl-CoA + NAD+ <=> 2-Oxocyclohexane-1-carbonyl-CoA + NADH + H+ (R05582, EC 1.1.1.-). Catalysed by 2-hydroxycyclohexanecarboxyl-CoA dehydrogenase: AAT18_06450.
* 2-Oxocyclohexane-1-carbonyl-CoA => Pimeloyl-CoA. 2-Oxocyclohexane-1-carbonyl-CoA + H2O <=> Pimeloyl-CoA (R05592, EC 3.1.2.-). Catalysed by 2-ketocyclohexanecarboxyl-CoA hydrolase: AAT18_06455.
* Succinate + 2-Hydroxy-2,4-pentadienoate => 2-Hydroxy-6-oxonona-2,4-diene-1,9-dioate. 2-Hydroxy-2,4-pentadienoate + Succinate <=> 2-Hydroxy-6-oxonona-2,4-diene-1,9-dioate + H2O (R02603, EC 3.7.1.14). Catalysed by 2-hydroxy-6-oxonona-2,4-dienedioate hydrolase: AAT18_09065.
* 4-Methylcatechol => 3-Methyl-cis,cis-hexadienedioate. 4-Methylcatechol + Oxygen <=> 3-Methyl-cis,cis-hexadienedioate (R05299, EC 1.13.11.1). Catalysed by catechol 1,2-dioxygenase: AAT18_20185, AAT18_24390.
* 3-Methyl-cis,cis-hexadienedioate <=> 3-Methylmuconolactone (R09229, EC 5.5.1.1). Catalysed by muconate cycloisomerase: AAT18_24385.
* Toluate => cis-1,2-Dihydroxy-4-methylcyclohexa-3,5-diene-1-carboxylate. Toluate + Oxygen + NADPH + H+ <=> cis-1,2-Dihydroxy-4-methylcyclohexa-3,5-diene-1-carboxylate + NADP+ (R05291, EC 1.14.12.-). Catalysed by benzoate/toluate 1,2-dioxygenase subunit alpha: AAT18_24435; benzoate/toluate 1,2-dioxygenase subunit beta: AAT18_24440; benzoate/toluate 1,2-dioxygenase reductase component: AAT18_24445.
* cis-1,2-Dihydroxy-4-methylcyclohexa-3,5-diene-1-carboxylate => 4-Methylcatechol. cis-1,2-Dihydroxy-4-methylcyclohexa-3,5-diene-1-carboxylate + NADP+ <=> 4-Methylcatechol + CO2 + NADPH + H+ (R05293, EC 1.3.1.67). Catalysed by dihydroxycyclohexadiene carboxylate dehydrogenase: benD.
* 3,4-Dihydroxybenzoate => 3-Carboxy-cis,cis-muconate. 3,4-Dihydroxybenzoate + Oxygen <=> 3-Carboxy-cis,cis-muconate (R01631, EC 1.13.11.3). Catalysed by protocatechuate 3,4-dioxygenase, alpha subunit: AAT18_11320, AAT18_24230; protocatechuate 3,4-dioxygenase, beta subunit: AAT18_24225.
* 3-Carboxy-cis,cis-muconate => 2-Carboxy-2,5-dihydro-5-oxofuran-2-acetate. 2-Carboxy-2,5-dihydro-5-oxofuran-2-acetate <=> 3-Carboxy-cis,cis-muconate (R03307, EC 5.5.1.2). Catalysed by 3-carboxy-cis,cis-muconate cycloisomerase: AAT18_24235.
* 2-Carboxy-2,5-dihydro-5-oxofuran-2-acetate => 2-Oxo-2,3-dihydrofuran-5-acetate. 2-Carboxy-2,5-dihydro-5-oxofuran-2-acetate <=> 2-Oxo-2,3-dihydrofuran-5-acetate + CO2 (R03470, EC 4.1.1.44). Catalysed by 4-carboxymuconolactone decarboxylase: AAT18_05415, AAT18_07760; 3-oxoadipate enol-lactonase / 4-carboxymuconolactone decarboxylase: AAT18_24240.
* 4-Hydroxybenzoate => 3,4-Dihydroxybenzoate. 4-Hydroxybenzoate + Oxygen + NADPH + H+ <=> 3,4-Dihydroxybenzoate + NADP+ + H2O (R01298, EC 1.14.13.2). Catalysed by p-hydroxybenzoate 3-monooxygenase: AAT18_25280.
* Benzoate => (1R,6S)-1,6-Dihydroxycyclohexa-2,4-diene-1-carboxylate. Benzoate + NADPH + H+ + Oxygen <=> (1R,6S)-1,6-Dihydroxycyclohexa-2,4-diene-1-carboxylate + NADP+ (R05622, EC 1.14.12.10). Catalysed by benzoate/toluate 1,2-dioxygenase subunit alpha: AAT18_24435; benzoate/toluate 1,2-dioxygenase subunit beta: AAT18_24440; benzoate/toluate 1,2-dioxygenase reductase component: AAT18_24445.
* 2,3-Dihydroxytoluene => 2-Hydroxy-6-keto-2,4-heptadienoate. 2,3-Dihydroxytoluene + Oxygen <=> 2-Hydroxy-6-keto-2,4-heptadienoate (R04089, EC 1.13.11.2). Catalysed by catechol 2,3-dioxygenase: AAT18_00625.
* 3-Hydroxybenzaldehyde => 3-Hydroxybenzoate. 3-Hydroxybenzaldehyde + NAD+ + H2O <=> 3-Hydroxybenzoate + NADH + H+ (R07667, EC 1.2.1.28). Catalysed by benzaldehyde dehydrogenase (NAD): AAT18_08940.
* 4-Hydroxyphenylacetate => 3,4-Dihydroxyphenylacetate. 4-Hydroxyphenylacetate + Oxygen + NADH + H+ <=> 3,4-Dihydroxyphenylacetate + NAD+ + H2O (R02698, EC 1.14.14.9). Catalysed by 4-hydroxyphenylacetate 3-monooxygenase: AAT18_20190, AAT18_24410.
* 3,4-Dihydroxy-9,10-secoandrosta-1,3,5(10)-triene-9,17-dione => 3-Hydroxy-5,9,17-trioxo-4,5:9,10-disecoandrosta-1(10),2-dien-4-oate. 3,4-Dihydroxy-9,10-secoandrosta-1,3,5(10)-triene-9,17-dione + Oxygen <=> 3-Hydroxy-5,9,17-trioxo-4,5:9,10-disecoandrosta-1(10),2-dien-4-oate (R04597, EC 1.13.11.25). Catalysed by 3,4-dihydroxy-9,10-secoandrosta-1,3,5(10)-triene-9,17-dione 4,5-dioxygenase: AAT18_03975, AAT18_22060.
* 3-Hydroxy-5,9,17-trioxo-4,5:9,10-disecoandrosta-1(10),2-dien-4-oate => 3-[(3aS,4S,7aS)-7a-Methyl-1,5-dioxo-octahydro-1H-inden-4-yl]propanoate. 3-Hydroxy-5,9,17-trioxo-4,5:9,10-disecoandrosta-1(10),2-dien-4-oate + H2O <=> 3-[(3aS,4S,7aS)-7a-Methyl-1,5-dioxo-octahydro-1H-inden-4-yl]propanoate + (2Z,4Z)-2-Hydroxyhexa-2,4-dienoate (R09883, EC 3.7.1.17). Catalysed by 4,5:9,10-diseco-3-hydroxy-5,9,17-trioxoandrosta-1(10),2-diene-4-oate hydrolase: AAT18_03970, AAT18_26195.
* 3-Vinylcatechol => 2-Hydroxy-6-oxoocta-2,4,7-trienoate. 3-Vinylcatechol + Oxygen <=> 2-Hydroxy-6-oxoocta-2,4,7-trienoate (R05404, EC 1.13.11.2). Catalysed by catechol 2,3-dioxygenase: AAT18_00625.
* 2-Hydroxy-6-oxoocta-2,4,7-trienoate => Acrylic acid + 2-Hydroxy-2,4-pentadienoate. 2-Hydroxy-6-oxoocta-2,4,7-trienoate + H2O <=> 2-Hydroxy-2,4-pentadienoate + Acrylic acid (R05362, EC 3.7.1.9). Catalysed by 2-hydroxymuconate-semialdehyde hydrolase: AAT18_00600.
* 2,4-Dichlorophenol => 3,5-Dichlorocatechol. 2,4-Dichlorophenol + Oxygen + NADPH + H+ <=> 3,5-Dichlorocatechol + NADP+ + H2O (R03997, EC 1.14.13.20). Catalysed by 2,4-dichlorophenol 6-monooxygenase: AAT18_09060, AAT18_09315.
* 2-Chloromaleylacetate => 2-Maleylacetate. 2-Chloromaleylacetate + NADH <=> 2-Maleylacetate + NAD+ + Cl- (R05355, EC 1.3.1.32). Catalysed by maleylacetate reductase: AAT18_07130, AAT18_09310.
* 4-Chlorophenol => 4-Chlorocatechol. 4-Chlorophenol + Oxygen + NADPH + H+ <=> 4-Chlorocatechol + NADP+ + H2O (R05441, EC 1.14.13.20). Catalysed by 2,4-dichlorophenol 6-monooxygenase: AAT18_09060, AAT18_09315.
* 3-(3-Hydroxyphenyl)propanoic acid => 3-(2,3-Dihydroxyphenyl)propanoate. 3-(3-Hydroxyphenyl)propanoic acid + Oxygen + NADH + H+ <=> 3-(2,3-Dihydroxyphenyl)propanoate + H2O + NAD+ (R06786, EC 1.14.13.127). Catalysed by 3-(3-hydroxy-phenyl)propionate hydroxylase: AAT18_08960, AAT18_09330, AAT18_24150, AAT18_26405.
* 3-(2,3-Dihydroxyphenyl)propanoate => 2-Hydroxy-6-oxonona-2,4-diene-1,9-dioate. 3-(2,3-Dihydroxyphenyl)propanoate + Oxygen <=> 2-Hydroxy-6-oxonona-2,4-diene-1,9-dioate (R04376, EC 1.13.11.16). Catalysed by 2,3-dihydroxyphenylpropionate 1,2-dioxygenase: mhpB.
* Phenylpropanoate => cis-3-(Carboxy-ethyl)-3,5-cyclo-hexadiene-1,2-diol. Phenylpropanoate + Oxygen + NADH + H+ <=> cis-3-(Carboxy-ethyl)-3,5-cyclo-hexadiene-1,2-diol + NAD+ (R06782, EC 1.14.12.19). Catalysed by 3-phenylpropionate/trans-cinnamate dioxygenase ferredoxin reductase component: AAT18_02390, AAT18_08815, AAT18_09350, AAT18_10875, AAT18_22460, AAT18_24605; 3-phenylpropionate/trans-cinnamate dioxygenase subunit alpha: AAT18_09365; 3-phenylpropionate/trans-cinnamate dioxygenase ferredoxin component: AAT18_02380, AAT18_09375.
* 1-Hydroxymethylnaphthalene => 1-Naphthaldehyde. 1-Hydroxymethylnaphthalene + NAD+ <=> 1-Naphthaldehyde + NADH + H+ (R06917, EC 1.1.1.1). Catalysed by S-(hydroxymethyl)glutathione dehydrogenase / alcohol dehydrogenase: AAT18_13615, AAT18_15885; acetaldehyde dehydrogenase / alcohol dehydrogenase: AAT18_14195; alcohol dehydrogenase, propanol-preferring: AAT18_05805, AAT18_17675.
* (2-Naphthyl)methanol => 2-Naphthaldehyde. (2-Naphthyl)methanol + NAD+ <=> 2-Naphthaldehyde + NADH + H+ (R06927, EC 1.1.1.1). Catalysed by S-(hydroxymethyl)glutathione dehydrogenase / alcohol dehydrogenase: AAT18_13615, AAT18_15885; acetaldehyde dehydrogenase / alcohol dehydrogenase: AAT18_14195; alcohol dehydrogenase, propanol-preferring: AAT18_05805, AAT18_17675.
* 2-Bromomaleylacetate => 2-Maleylacetate. 2-Bromomaleylacetate + NADH + H+ <=> 2-Maleylacetate + NAD+ + Bromide (R07781, EC 1.3.1.32). Catalysed by maleylacetate reductase: AAT18_07130, AAT18_09310.
* 2-Fluorobenzoate => 6-Fluorocyclohexadiene-cis,cis-1,2-diol-1-carboxylate. 2-Fluorobenzoate + NADH + H+ + Oxygen <=> 6-Fluorocyclohexadiene-cis,cis-1,2-diol-1-carboxylate + NAD+ (R08101, EC 1.14.12.10). Catalysed by benzoate/toluate 1,2-dioxygenase subunit alpha: AAT18_24435; benzoate/toluate 1,2-dioxygenase subunit beta: AAT18_24440; benzoate/toluate 1,2-dioxygenase reductase component: AAT18_24445.
* 3-Fluorobenzoate => 5-Fluorocyclohexadiene-cis,cis-1,2-diol-1-carboxylate. 3-Fluorobenzoate + NADH + H+ + Oxygen <=> 5-Fluorocyclohexadiene-cis,cis-1,2-diol-1-carboxylate + NAD+ (R08109, EC 1.14.12.10). Catalysed by benzoate/toluate 1,2-dioxygenase subunit alpha: AAT18_24435; benzoate/toluate 1,2-dioxygenase subunit beta: AAT18_24440; benzoate/toluate 1,2-dioxygenase reductase component: AAT18_24445.
* 5-Fluorocyclohexadiene-cis,cis-1,2-diol-1-carboxylate => 4-Fluorocatechol. 5-Fluorocyclohexadiene-cis,cis-1,2-diol-1-carboxylate + NAD+ <=> 4-Fluorocatechol + NADH + CO2 + H+ (R08112, EC 1.3.1.25). Catalysed by dihydroxycyclohexadiene carboxylate dehydrogenase: benD.
* 4-Fluorobenzoate => 4-Fluorocyclohexadiene-cis,cis-1,2-diol-1-carboxylate. 4-Fluorobenzoate + NADH + H+ + Oxygen <=> 4-Fluorocyclohexadiene-cis,cis-1,2-diol-1-carboxylate + NAD+ (R08110, EC 1.14.12.10). Catalysed by benzoate/toluate 1,2-dioxygenase subunit alpha: AAT18_24435; benzoate/toluate 1,2-dioxygenase subunit beta: AAT18_24440; benzoate/toluate 1,2-dioxygenase reductase component: AAT18_24445.
* 4-Fluorocyclohexadiene-cis,cis-1,2-diol-1-carboxylate => 4-Fluorocatechol. 4-Fluorocyclohexadiene-cis,cis-1,2-diol-1-carboxylate + NAD+ <=> 4-Fluorocatechol + NADH + CO2 + H+ (R08113, EC 1.3.1.25). Catalysed by dihydroxycyclohexadiene carboxylate dehydrogenase: benD.

Modules complete in this genome:
* Trans-cinnamate degradation, trans-cinnamate => acetyl-CoA (M00545)
* Benzoate degradation, benzoate => catechol / methylbenzoate => methylcatechol (M00551)
* Catechol ortho-cleavage, catechol => 3-oxoadipate (M00568)
* Catechol meta-cleavage, catechol => acetyl-CoA / 4-methylcatechol => propanoyl-CoA (M00569)
